A KEGG organism pathway
Organism: Providencia hangzhouensis (Prokaryotes > Bacteria > Enterobacteria > Providencia) (part 2 of 2)
Projected from a reference pathway through KEGG orthologs, so not all of it need apply to this organism.

## Reaction sequence 10
5. 2-Amino-3-oxo-4-phosphonooxybutyrate => 3-Amino-2-oxopropyl phosphate. 2-Amino-3-oxo-4-phosphonooxybutyrate <=> 3-Amino-2-oxopropyl phosphate + CO2 (R07406, EC 1.1.1.262). Catalysed by 4-hydroxythreonine-4-phosphate dehydrogenase: pdxA.
6. 3-Amino-2-oxopropyl phosphate => Pyridoxine phosphate. 3-Amino-2-oxopropyl phosphate + 1-Deoxy-D-xylulose 5-phosphate <=> Pyridoxine phosphate + Orthophosphate + 2 H2O (R05838, EC 2.6.99.2). Catalysed by pyridoxine 5-phosphate synthase: pdxJ (PZ638_07295).
7. Pyridoxine phosphate => Pyridoxal phosphate. Pyridoxine phosphate + Oxygen <=> Hydrogen peroxide + Pyridoxal phosphate (R00278, EC 1.4.3.5). Catalysed by pyridoxamine 5'-phosphate oxidase: pdxH (PZ638_12225).

## Reaction sequence 11
1. L-Glutamine => Carbamoyl phosphate. 2 ATP + L-Glutamine + HCO3- + H2O <=> 2 ADP + Orthophosphate + L-Glutamate + Carbamoyl phosphate (R00575, EC 6.3.5.5). Catalysed by carbamoyl-phosphate synthase large subunit: carB (PZ638_03290); carbamoyl-phosphate synthase small subunit: carA (PZ638_03285).
2. Carbamoyl phosphate => N-Carbamoyl-L-aspartate. Carbamoyl phosphate + L-Aspartate <=> Orthophosphate + N-Carbamoyl-L-aspartate (R01397, EC 2.1.3.2). Catalysed by aspartate carbamoyltransferase catalytic subunit: pyrB (PZ638_18900); aspartate carbamoyltransferase regulatory subunit: pyrI (PZ638_18905).
3. N-Carbamoyl-L-aspartate => (S)-Dihydroorotate. (S)-Dihydroorotate + H2O <=> N-Carbamoyl-L-aspartate (R01993, EC 3.5.2.3). Catalysed by dihydroorotase: pyrC (PZ638_13535), PZ638_16815.
4. (S)-Dihydroorotate => Orotate. (S)-Dihydroorotate + Quinone <=> Orotate + Hydroquinone (R01868, EC 1.3.5.2). Catalysed by dihydroorotate dehydrogenase: pyrD (PZ638_14165).
5. Orotate + 5-Phospho-alpha-D-ribose 1-diphosphate => Orotidine 5'-phosphate. Orotidine 5'-phosphate + Diphosphate <=> Orotate + 5-Phospho-alpha-D-ribose 1-diphosphate (R01870, EC 2.4.2.10). Catalysed by orotate phosphoribosyltransferase: pyrE (PZ638_20540).
6. Orotidine 5'-phosphate => UMP. Orotidine 5'-phosphate <=> UMP + CO2 (R00965, EC 4.1.1.23). Catalysed by orotidine-5'-phosphate decarboxylase: pyrF (PZ638_10440).

## Reaction sequence 12
1. UMP <=> UDP. ATP + UMP <=> ADP + UDP (R00158, EC 2.7.4.22). Catalysed by uridylate kinase: pyrH (PZ638_15915).
2. UDP <=> UTP. ATP + UDP <=> ADP + UTP (R00156, EC 2.7.4.6). Catalysed by nucleoside-diphosphate kinase: ndk (PZ638_07585).
3. UTP => CTP. ATP + UTP + Ammonia <=> ADP + Orthophosphate + CTP (R00571, EC 6.3.4.2). Catalysed by CTP synthase: pyrG (PZ638_05125). Alternatively: ATP + UTP + L-Glutamine + H2O <=> ADP + Orthophosphate + CTP + L-Glutamate (R00573, EC 6.3.4.2). Catalysed by CTP synthase: pyrG.
4. CTP <=> CDP. ATP + CDP <=> ADP + CTP (R00570, EC 2.7.4.6). Catalysed by nucleoside-diphosphate kinase: ndk.

## Reaction sequence 13
1. L-Valine <=> 3-Methyl-2-oxobutanoic acid. L-Valine + 2-Oxoglutarate <=> 3-Methyl-2-oxobutanoic acid + L-Glutamate (R01214, EC 2.6.1.42). Catalysed by branched-chain amino acid aminotransferase: PZ638_19665.
2. 3-Methyl-2-oxobutanoic acid => 2-Dehydropantoate. 5,10-Methylenetetrahydrofolate + 3-Methyl-2-oxobutanoic acid + H2O <=> Tetrahydrofolate + 2-Dehydropantoate (R01226, EC 2.1.2.11). Catalysed by 3-methyl-2-oxobutanoate hydroxymethyltransferase: panB (PZ638_05050).
3. 2-Dehydropantoate => (R)-Pantoate. (R)-Pantoate + NADP+ <=> 2-Dehydropantoate + NADPH + H+ (R02472, EC 1.1.1.169). Catalysed by 2-dehydropantoate 2-reductase: panE (PZ638_03580).
4. New starting compound: L-Aspartate => beta-Alanine. L-Aspartate <=> beta-Alanine + CO2 (R00489, EC 4.1.1.11). Catalysed by aspartate 1-decarboxylase: panD (PZ638_05040).
5. (R)-Pantoate + beta-Alanine => Pantothenate. ATP + (R)-Pantoate + beta-Alanine <=> AMP + Diphosphate + Pantothenate (R02473, EC 6.3.2.1). Catalysed by pantoate--beta-alanine ligase: panC (PZ638_05045).

## Reaction sequence 14
1. Pantothenate => D-4'-Phosphopantothenate. ATP + Pantothenate <=> ADP + D-4'-Phosphopantothenate (R03018, EC 2.7.1.33). Catalysed by type I pantothenate kinase: coaA (PZ638_19970).
2. D-4'-Phosphopantothenate => (R)-4'-Phosphopantothenoyl-L-cysteine. CTP + D-4'-Phosphopantothenate + L-Cysteine <=> CMP + Diphosphate + (R)-4'-Phosphopantothenoyl-L-cysteine (R04231, EC 6.3.2.5). Catalysed by phosphopantothenoylcysteine decarboxylase / phosphopantothenate---cysteine ligase: coaBC (PZ638_20525).
3. (R)-4'-Phosphopantothenoyl-L-cysteine => Pantetheine 4'-phosphate. (R)-4'-Phosphopantothenoyl-L-cysteine <=> Pantetheine 4'-phosphate + CO2 (R03269, EC 4.1.1.36). Catalysed by phosphopantothenoylcysteine decarboxylase / phosphopantothenate---cysteine ligase: coaBC.
4. Pantetheine 4'-phosphate => Dephospho-CoA. ATP + Pantetheine 4'-phosphate <=> Diphosphate + Dephospho-CoA (R03035, EC 2.7.7.3). Catalysed by pantetheine-phosphate adenylyltransferase: coaD (PZ638_20465).
5. Dephospho-CoA => CoA. ATP + Dephospho-CoA <=> ADP + CoA (R00130, EC 2.7.1.24). Catalysed by dephospho-CoA kinase: coaE (PZ638_06175).

## Reaction sequence 15
1. Pimeloyl-[acyl-carrier protein] => 8-Amino-7-oxononanoate. Pimeloyl-[acyl-carrier protein] + L-Alanine <=> 8-Amino-7-oxononanoate + Acyl-carrier protein + CO2 (R10124, EC 2.3.1.47). Catalysed by 8-amino-7-oxononanoate synthase: bioF (PZ638_15010).
2. New starting compound: Pimeloyl-CoA => 8-Amino-7-oxononanoate. Pimeloyl-CoA + L-Alanine <=> 8-Amino-7-oxononanoate + CoA + CO2 (R03210, EC 2.3.1.47). Catalysed by 8-amino-7-oxononanoate synthase: bioF.
3. 8-Amino-7-oxononanoate => 7,8-Diaminononanoate. S-Adenosyl-L-methionine + 8-Amino-7-oxononanoate <=> S-Adenosyl-4-methylthio-2-oxobutanoate + 7,8-Diaminononanoate (R03231, EC 2.6.1.62). Catalysed by adenosylmethionine---8-amino-7-oxononanoate aminotransferase: bioA (PZ638_15020).
4. 7,8-Diaminononanoate => Dethiobiotin. ATP + 7,8-Diaminononanoate + CO2 <=> ADP + Orthophosphate + Dethiobiotin (R03182, EC 6.3.3.3). Catalysed by dethiobiotin synthetase: bioD (PZ638_10565), bioD (PZ638_15000).
5. Dethiobiotin => Biotin. Dethiobiotin + Sulfur donor + 2 S-Adenosyl-L-methionine + 2 e- + 2 H+ <=> Biotin + 2 L-Methionine + 2 5'-Deoxyadenosine (R01078, EC 2.8.1.6). Catalysed by biotin synthase: bioB (PZ638_15015).

## Reaction sequence 16
1. GTP => (8S)-3',8-Cyclo-7,8-dihydroguanosine 5'-triphosphate. GTP + S-Adenosyl-L-methionine + Reduced acceptor <=> (8S)-3',8-Cyclo-7,8-dihydroguanosine 5'-triphosphate + 5'-Deoxyadenosine + L-Methionine + Acceptor (R09394, EC 4.1.99.22). Catalysed by GTP 3',8-cyclase: moaA (PZ638_14985).
2. (8S)-3',8-Cyclo-7,8-dihydroguanosine 5'-triphosphate => Precursor Z. (8S)-3',8-Cyclo-7,8-dihydroguanosine 5'-triphosphate + H2O <=> Precursor Z + Diphosphate (R11372, EC 4.6.1.17). Catalysed by cyclic pyranopterin monophosphate synthase: moaC (PZ638_14980).
3. Precursor Z => Molybdopterin. Precursor Z + 2 Thiocarboxy-[sulfur-carrier protein] <=> Molybdopterin + 2 Sulfur-carrier protein (R09395, EC 2.8.1.12). Catalysed by molybdopterin synthase catalytic subunit: moaE (PZ638_14970).
4. Molybdopterin => Adenylated molybdopterin. ATP + Molybdopterin <=> Diphosphate + Adenylated molybdopterin (R09726, EC 2.7.7.75). Catalysed by molybdopterin adenylyltransferase: mog (PZ638_03210).
5. Adenylated molybdopterin => Molybdoenzyme molybdenum cofactor. Adenylated molybdopterin + Molybdate <=> Molybdoenzyme molybdenum cofactor + AMP + H2O (R09735, EC 2.10.1.1). Catalysed by molybdopterin molybdotransferase: moeA (PZ638_14870).

## Reaction sequence 17
1. IMP => N6-(1,2-Dicarboxyethyl)-AMP. GTP + IMP + L-Aspartate <=> GDP + Orthophosphate + N6-(1,2-Dicarboxyethyl)-AMP (R01135, EC 6.3.4.4). Catalysed by adenylosuccinate synthase: PZ638_19300.
2. N6-(1,2-Dicarboxyethyl)-AMP => AMP. N6-(1,2-Dicarboxyethyl)-AMP <=> Fumarate + AMP (R01083, EC 4.3.2.2). Catalysed by adenylosuccinate lyase: PZ638_00590, purB (PZ638_09145).
3. AMP => ADP. ATP + AMP <=> 2 ADP (R00127, EC 2.7.4.3). Catalysed by adenylate kinase: adk (PZ638_05220).
4. ADP => ATP. ATP + NDP <=> ADP + Nucleoside triphosphate (R00331, EC 2.7.4.6). Catalysed by nucleoside-diphosphate kinase: ndk.

## Reaction sequence 18
1. Octanoyl-[acp] => [Lipoyl-carrier protein E2]-N6-octanoyl-L-lysine. Octanoyl-[acp] + Lipoyl-carrier protein E2 <=> [Lipoyl-carrier protein E2]-N6-octanoyl-L-lysine + Acyl-carrier protein (R12427, EC 2.3.1.181). Catalysed by lipoyl(octanoyl) transferase: lipB (PZ638_15615).
2. [Lipoyl-carrier protein E2]-N6-octanoyl-L-lysine => Enzyme N6-(dihydrolipoyl)lysine. [Lipoyl-carrier protein E2]-N6-octanoyl-L-lysine + [Fe-S] cluster scaffold protein carrying a [4Fe-4S]2+ cluster + 2 S-Adenosyl-L-methionine + 2 Reduced [2Fe-2S] ferredoxin + 8 H+ <=> Enzyme N6-(dihydrolipoyl)lysine + [Fe-S] cluster scaffold protein + 2 Hydrogen sulfide + 4 Fe2+ + 2 L-Methionine + 2 5'-Deoxyadenosine + 2 Oxidized [2Fe-2S] ferredoxin (R12423, EC 2.8.1.8). Catalysed by lipoyl synthase: lipA (PZ638_15620).
3. From the substrate of step 1: Octanoyl-[acp] => [Glycine cleavage system H]-N6-octanoyl-L-lysine. Octanoyl-[acp] + Glycine cleavage system H <=> [Glycine cleavage system H]-N6-octanoyl-L-lysine + Acyl-carrier protein (R12428, EC 2.3.1.181). Catalysed by lipoyl(octanoyl) transferase: lipB.
4. [Glycine cleavage system H]-N6-octanoyl-L-lysine => Dihydrolipoylprotein. [Glycine cleavage system H]-N6-octanoyl-L-lysine + [Fe-S] cluster scaffold protein carrying a [4Fe-4S]2+ cluster + 2 S-Adenosyl-L-methionine + 2 Reduced [2Fe-2S] ferredoxin + 8 H+ <=> Dihydrolipoylprotein + [Fe-S] cluster scaffold protein + 2 Hydrogen sulfide + 4 Fe2+ + 2 L-Methionine + 2 5'-Deoxyadenosine + 2 Oxidized [2Fe-2S] ferredoxin (R12424, EC 2.8.1.8). Catalysed by lipoyl synthase: lipA.

## Reaction sequence 19
1. L-Glutamate => gamma-L-Glutamyl-L-cysteine. ATP + L-Glutamate + L-Cysteine <=> ADP + Orthophosphate + gamma-L-Glutamyl-L-cysteine (R00894, EC 6.3.2.2). Catalysed by glutamate---cysteine ligase: gshA (PZ638_04490).
2. gamma-L-Glutamyl-L-cysteine => Glutathione. ATP + gamma-L-Glutamyl-L-cysteine + Glycine <=> ADP + Orthophosphate + Glutathione (R00497, EC 6.3.2.3). Catalysed by glutathione synthase: gshB (PZ638_04275).

## Reaction sequence 20 (genes listed for only part of it)
1. Malonyl-[acyl-carrier protein] => Malonyl-[acp] methyl ester. S-Adenosyl-L-methionine + Malonyl-[acyl-carrier protein] <=> S-Adenosyl-L-homocysteine + Malonyl-[acp] methyl ester (R09543, EC 2.1.1.197). Catalysed by malonyl-CoA O-methyltransferase: bioC (PZ638_15005).
2. Malonyl-[acp] methyl ester => 3-Ketoglutaryl-[acp] methyl ester. Malonyl-[acp] methyl ester + Malonyl-[acyl-carrier protein] <=> 3-Ketoglutaryl-[acp] methyl ester + CO2 + Acyl-carrier protein (R10115, EC 2.3.1.179, 2.3.1.41). Catalysed by 3-oxoacyl-[acyl-carrier-protein] synthase I: fabB (PZ638_07950), PZ638_13845; 3-oxoacyl-[acyl-carrier-protein] synthase II: fabF (PZ638_09000), PZ638_18300.
3. 3-Ketoglutaryl-[acp] methyl ester => 3-Hydroxyglutaryl-[acp] methyl ester. 3-Ketoglutaryl-[acp] methyl ester + NADPH + H+ <=> 3-Hydroxyglutaryl-[acp] methyl ester + NADP+ (R10116, EC 1.1.1.100). Catalysed by 3-oxoacyl-[acyl-carrier protein] reductase: fabG (PZ638_08990), fabG (PZ638_18200), PZ638_18285.
4. 3-Hydroxyglutaryl-[acp] methyl ester => Enoylglutaryl-[acp] methyl ester. 3-Hydroxyglutaryl-[acp] methyl ester <=> Enoylglutaryl-[acp] methyl ester + H2O (R10117, EC 4.2.1.59). Catalysed by 3-hydroxyacyl-[acyl-carrier-protein] dehydratase: fabZ (PZ638_15870).
5. Enoylglutaryl-[acp] methyl ester => Glutaryl-[acp] methyl ester. Reaction R10118. No gene is listed for this step.
6. Glutaryl-[acp] methyl ester => 3-Ketopimeloyl-[acp] methyl ester. Glutaryl-[acp] methyl ester + Malonyl-[acyl-carrier protein] <=> 3-Ketopimeloyl-[acp] methyl ester + CO2 + Acyl-carrier protein (R10119, EC 2.3.1.179, 2.3.1.41). Catalysed by 3-oxoacyl-[acyl-carrier-protein] synthase I: fabB, PZ638_13845; 3-oxoacyl-[acyl-carrier-protein] synthase II: fabF, PZ638_18300.
7. 3-Ketopimeloyl-[acp] methyl ester => 3-Hydroxypimeloyl-[acp] methyl ester. 3-Ketopimeloyl-[acp] methyl ester + NADPH + H+ <=> 3-Hydroxypimeloyl-[acp] methyl ester + NADP+ (R10120, EC 1.1.1.100). Catalysed by 3-oxoacyl-[acyl-carrier protein] reductase: fabG, PZ638_18285.
8. 3-Hydroxypimeloyl-[acp] methyl ester => Enoylpimeloyl-[acp] methyl ester. 3-Hydroxypimeloyl-[acp] methyl ester <=> Enoylpimeloyl-[acp] methyl ester + H2O (R10121, EC 4.2.1.59). Catalysed by 3-hydroxyacyl-[acyl-carrier-protein] dehydratase: fabZ.
9. Enoylpimeloyl-[acp] methyl ester => Pimeloyl-[acyl-carrier protein] methyl ester. Reaction R10122. No gene is listed for this step.
10. Pimeloyl-[acyl-carrier protein] methyl ester => Pimeloyl-[acyl-carrier protein]. Pimeloyl-[acyl-carrier protein] methyl ester + H2O <=> Pimeloyl-[acyl-carrier protein] + Methanol (R09725, EC 3.1.1.85). Catalysed by pimeloyl-[acyl-carrier protein] methyl ester esterase: bioH (PZ638_00990).

## Reaction sequence 21 (genes listed for only part of it)
1. Tetrahydrofolate => 5,10-Methylenetetrahydrofolate. 5,10-Methylenetetrahydrofolate + Glycine + H2O <=> Tetrahydrofolate + L-Serine (R00945, EC 2.1.2.1). Catalysed by glycine hydroxymethyltransferase: glyA (PZ638_07440).
2. 5,10-Methylenetetrahydrofolate <=> 5,10-Methenyltetrahydrofolate. 5,10-Methylenetetrahydrofolate + NADP+ <=> 5,10-Methenyltetrahydrofolate + NADPH (R01220, EC 1.5.1.5). Catalysed by methylenetetrahydrofolate dehydrogenase (NADP+) / methenyltetrahydrofolate cyclohydrolase: folD (PZ638_05405).
3. 5,10-Methenyltetrahydrofolate <=> 10-Formyltetrahydrofolate. 5,10-Methenyltetrahydrofolate + H2O <=> 10-Formyltetrahydrofolate + H+ (R01655, EC 3.5.4.9). Catalysed by methylenetetrahydrofolate dehydrogenase (NADP+) / methenyltetrahydrofolate cyclohydrolase: folD.
4. 10-Formyltetrahydrofolate => Tetrahydrofolate. Reaction R00943. No gene is listed for this step.

## Further reactions
  Cob(II)yrinate a,c diamide => Adenosyl cobyrinate a,c diamide. 2 ATP + 2 Cob(II)yrinate a,c diamide + [Reduced NADPH---hemoprotein reductase] <=> 2 Triphosphate + 2 Adenosyl cobyrinate a,c diamide + [Oxidized NADPH---hemoprotein reductase] (R12184, EC 2.5.1.17). Catalysed by cob(I)alamin adenosyltransferase: cobO (PZ638_10365).
  Coproporphyrin III => Fe-coproporphyrin III. Fe-coproporphyrin III + 2 H+ <=> Coproporphyrin III + Fe2+ (R11329, EC 4.99.1.9). Catalysed by protoporphyrin/coproporphyrin ferrochelatase: hemH.
  D-Fructose 6-phosphate => D-Mannose 6-phosphate. D-Mannose 6-phosphate <=> D-Fructose 6-phosphate (R00772, EC 5.3.1.8). Catalysed by mannose-6-phosphate isomerase: manA (PZ638_10530).
  D-Glucose 1-phosphate => UDP-glucose. UTP + D-Glucose 1-phosphate <=> Diphosphate + UDP-glucose (R00289, EC 2.7.7.9). Catalysed by UTP--glucose-1-phosphate uridylyltransferase: galU (PZ638_10195).
  UDP-glucose => UDP-glucuronate. UDP-glucose + H2O + 2 NAD+ <=> UDP-glucuronate + 2 NADH + 2 H+ (R00286, EC 1.1.1.22). Catalysed by UDPglucose 6-dehydrogenase: PZ638_20605.
  Thiamin monophosphate => Thiamine. Thiamin monophosphate + H2O <=> Thiamine + Orthophosphate (R02135, EC 3.1.3.1). Catalysed by alkaline phosphatase: phoA.
  8-Amino-7-(carboxyamino)nonanoate => Dethiobiotin. 8-Amino-7-(carboxyamino)nonanoate + ATP <=> Dethiobiotin + ADP + Orthophosphate (R12934, EC 6.3.3.3). Catalysed by dethiobiotin synthetase: bioD.
  Chorismate => 4-Amino-4-deoxychorismate. Chorismate + L-Glutamine <=> 4-Amino-4-deoxychorismate + L-Glutamate (R01716, EC 2.6.1.85). Catalysed by para-aminobenzoate synthetase component II: PZ638_01460; para-aminobenzoate synthetase component I: pabB (PZ638_09970).
  4-Amino-4-deoxychorismate => 4-Aminobenzoate. 4-Amino-4-deoxychorismate <=> 4-Aminobenzoate + Pyruvate (R05553, EC 4.1.3.38). Catalysed by 4-amino-4-deoxychorismate lyase: pabC (PZ638_09005).
  Heme => Heme O. Heme + H2O + trans,trans-Farnesyl diphosphate <=> Heme O + Diphosphate (R07411, EC 2.5.1.141). Catalysed by heme o synthase: cyoE (PZ638_03595).
  GTP => 7,8-Dihydroneopterin 3'-triphosphate. GTP + H2O <=> 7,8-Dihydroneopterin 3'-triphosphate + Formate (R00424, EC 3.5.4.16). Catalysed by GTP cyclohydrolase IA: folE; GTP cyclohydrolase IB: folE2.
  7,8-Dihydroneopterin 3'-triphosphate => 6-Pyruvoyltetrahydropterin. 7,8-Dihydroneopterin 3'-triphosphate <=> 6-Pyruvoyltetrahydropterin + Triphosphate (R04286, EC 4.2.3.12). Catalysed by 6-pyruvoyltetrahydropterin/6-carboxytetrahydropterin synthase: queD (PZ638_04645).
  4-Methyl-5-(2-phosphooxyethyl)thiazole + 4-Amino-5-hydroxymethyl-2-methylpyrimidine diphosphate => Thiamin monophosphate. 4-Amino-5-hydroxymethyl-2-methylpyrimidine diphosphate + 4-Methyl-5-(2-phosphooxyethyl)thiazole <=> Diphosphate + Thiamin monophosphate (R03223, EC 2.5.1.3). Catalysed by thiamine-phosphate pyrophosphorylase: thiE.
  NAD+ => NADP+. ATP + NAD+ <=> ADP + NADP+ (R00104, EC 2.7.1.23). Catalysed by NAD+ kinase: nadK (PZ638_07195).
  6-Hydroxymethyl-7,8-dihydropterin diphosphate => N-[(7,8-Dihydropterin-6-yl)methyl]-4-(beta-D-ribofuranosyl)aniline 5'-phosphate. 6-Hydroxymethyl-7,8-dihydropterin diphosphate + 4-(beta-D-Ribofuranosyl)aniline 5'-phosphate <=> N-[(7,8-Dihydropterin-6-yl)methyl]-4-(beta-D-ribofuranosyl)aniline 5'-phosphate + Diphosphate (R10339, EC 2.5.1.105). Catalysed by 7,8-dihydropterin-6-yl-methyl-4-(beta-D-ribofuranosyl)aminobenzene 5'-phosphate synthase: PZ638_09275.
  Dihydrofolate <=> Folate. Dihydrofolate + NAD+ <=> Folate + NADH + H+ (R02235, EC 1.5.1.3). Catalysed by dihydrofolate reductase: folA.
  Folate => Tetrahydrofolate. Tetrahydrofolate + 2 NAD+ <=> Folate + 2 NADH + 2 H+ (R00937, EC 1.5.1.3). Catalysed by dihydrofolate reductase: folA.
  Tetrahydrofolate <=> THF-L-glutamate. ATP + Tetrahydrofolate + L-Glutamate <=> ADP + Orthophosphate + THF-L-glutamate (R00942, EC 6.3.2.17). Catalysed by dihydrofolate synthase / folylpolyglutamate synthase: folC.
  Folate => Tetrahydrofolate. Tetrahydrofolate + 2 NADP+ <=> Folate + 2 NADPH + 2 H+ (R00940, EC 1.5.1.3). Catalysed by dihydrofolate reductase: folA.
  Dihydrofolate <=> Folate. Dihydrofolate + NADP+ <=> Folate + NADPH + H+ (R02236, EC 1.5.1.3). Catalysed by dihydrofolate reductase: folA.
  UDP-glucuronate <=> UDP-D-galacturonate (R01385, EC 5.1.3.6). Catalysed by UDP-glucuronate 4-epimerase: PZ638_20610.
  4-Amino-5-hydroxymethyl-2-methylpyrimidine => 4-Amino-2-methyl-5-(phosphooxymethyl)pyrimidine. ATP + 4-Amino-5-hydroxymethyl-2-methylpyrimidine <=> ADP + 4-Amino-2-methyl-5-(phosphooxymethyl)pyrimidine (R03471, EC 2.7.1.49). Catalysed by hydroxymethylpyrimidine/phosphomethylpyrimidine kinase: thiD.
  5-(2-Hydroxyethyl)-4-methylthiazole => 4-Methyl-5-(2-phosphooxyethyl)thiazole. ATP + 5-(2-Hydroxyethyl)-4-methylthiazole <=> ADP + 4-Methyl-5-(2-phosphooxyethyl)thiazole (R04448, EC 2.7.1.50). Catalysed by hydroxyethylthiazole kinase: thiM (PZ638_20595).
  Enzyme N6-(dihydrolipoyl)lysine <=> Enzyme N6-(lipoyl)lysine. Enzyme N6-(dihydrolipoyl)lysine + NAD+ <=> Enzyme N6-(lipoyl)lysine + NADH + H+ (R07618, EC 1.8.1.4). Catalysed by dihydrolipoyl dehydrogenase: lpdA (PZ638_06220).
  Pyridoxal <=> Pyridoxal phosphate. ATP + Pyridoxal <=> ADP + Pyridoxal phosphate (R00174, EC 2.7.1.35). Catalysed by pyridoxine kinase: pdxK (PZ638_11440), pdxY (PZ638_12215).
  L-Methionine => S-Adenosyl-L-methionine. Orthophosphate + Diphosphate + S-Adenosyl-L-methionine <=> ATP + L-Methionine + H2O (R00177, EC 2.5.1.6). Catalysed by S-adenosylmethionine synthetase: metK (PZ638_05975).
  Nicotinamide => Nicotinate. Nicotinamide + H2O <=> Nicotinate + Ammonia (R01268, EC 3.5.1.19). Catalysed by nicotinamidase/pyrazinamidase: pncA (PZ638_10135).
  Nicotinate => Nicotinate D-ribonucleotide. Nicotinate D-ribonucleotide + Diphosphate + ADP + Orthophosphate <=> Nicotinate + 5-Phospho-alpha-D-ribose 1-diphosphate + ATP + H2O + H+ (R01724, EC 6.3.4.21). Catalysed by nicotinate phosphoribosyltransferase: pncB (PZ638_14175).
  Cob(I)alamin => Cobamide coenzyme. ATP + Cob(I)alamin <=> Triphosphate + Cobamide coenzyme (R01492, EC 2.5.1.17). Catalysed by cob(I)alamin adenosyltransferase: cobO.
  Pyridoxine <=> Pyridoxine phosphate. ATP + Pyridoxine <=> ADP + Pyridoxine phosphate (R01909, EC 2.7.1.35). Catalysed by pyridoxine kinase: pdxK, pdxY.
  L-Cysteine => [Enzyme]-S-sulfanylcysteine. [Enzyme]-cysteine + L-Cysteine <=> [Enzyme]-S-sulfanylcysteine + L-Alanine (R07460, EC 2.8.1.7). Catalysed by cysteine desulfurase: PZ638_07520.
  Octanoic acid => [Lipoyl-carrier protein E2]-N6-octanoyl-L-lysine. ATP + Octanoic acid + Lipoyl-carrier protein E2 <=> [Lipoyl-carrier protein E2]-N6-octanoyl-L-lysine + AMP + Diphosphate (R12429, EC 6.3.1.20). Catalysed by lipoate---protein ligase: PZ638_12415.
  7,8-Dihydrobiopterin => Tetrahydrobiopterin. Tetrahydrobiopterin + NADP+ <=> 7,8-Dihydrobiopterin + NADPH + H+ (R11765, EC 1.5.1.3). Catalysed by dihydrofolate reductase: folA.
  THF-polyglutamate <=> THF-polyglutamate. ATP + THF-polyglutamate(n) + L-Glutamate <=> ADP + Orthophosphate + THF-polyglutamate(n+1) (R04241, EC 6.3.2.17). Catalysed by dihydrofolate synthase / folylpolyglutamate synthase: folC.

## Other genes on the map
  PZ638_18945: SCP2 domain-containing protein [K24843]

Name of this pathway: Biosynthesis of cofactors - Providencia hangzhouensis
KEGG pathway phag01240

## Modules complete in this genome
  Riboflavin biosynthesis, plants and bacteria, GTP => riboflavin/FMN/FAD (M00125)
  Tetrahydrofolate biosynthesis, GTP => THF (M00126)
  Thiamine biosynthesis, prokaryotes, AIR (+ DXP/tyrosine) => TMP/TPP (M00127)
  Adenine ribonucleotide biosynthesis, IMP => ADP,ATP (M00049)
  De novo pyrimidine biosynthesis, glutamine (+ PRPP) => UMP (M00051)
  Pyrimidine ribonucleotide biosynthesis, UMP => UDP/UTP,CDP/CTP (M00052)
  NAD biosynthesis, aspartate => quinolinate => NAD (M00115)
  Menaquinone biosynthesis, chorismate (+ polyprenyl-PP) => menaquinol (M00116)
  Ubiquinone biosynthesis, prokaryotes, chorismate (+ polyprenyl-PP) => ubiquinol (M00117)
  Glutathione biosynthesis, glutamate => glutathione (M00118)
  Pantothenate biosynthesis, valine/L-aspartate => pantothenate (M00119)
  Coenzyme A biosynthesis, pantothenate => CoA (M00120)
  Heme biosynthesis, plants and bacteria, glutamate => heme (M00121)
  Biotin biosynthesis, pimeloyl-ACP/CoA => biotin (M00123)
  Pyridoxal phosphate biosynthesis, erythrose-4P => pyridoxal-P (M00124)
  Siroheme biosynthesis, glutamyl-tRNA => siroheme (M00846)
  Lipoic acid biosynthesis, plants and bacteria, octanoyl-ACP => dihydrolipoyl-E2/H (M00881)
  Molybdenum cofactor biosynthesis, GTP => molybdenum cofactor (M00880)
  Ubiquinone biosynthesis, O2-independent, prokaryotes, chorismate (+ polyprenyl-PP) => ubiquinol (M00989)
